Methane metabolism - Mycoplasmoides gallisepticum F
KEGG pathway mgf00680
Organism: Mycoplasmoides gallisepticum F (Prokaryotes > Bacteria > Mycoplasmatota > Mycoplasmoides)
Derived from the reference map by orthology, which does not show that the pathway is active here.
Class: Metabolism > Energy metabolism

Methane is metabolized principally by methanotrophs and methanogens in the global carbon cycle. Methanotrophs consume methane as the only source of carbon, while methanogens produce methane as a metabolic byproduct. Methylotrophs, which are microorganisms that can obtain energy for growth by oxidizing one-carbon compounds, such as methanol and methane, are situated between methanotrophs and methanogens. Methanogens can obtain energy for growth by converting a limited number of substrates to methane under anaerobic conditions. Three types of methanogenic pathways are known: CO2 to methane, methanol to methane, and acetate to methane. Methanogens use 2-mercaptoethanesulfonate (CoM; coenzyme M) as the terminal methyl carrier in methanogenesis and have four enzymes for CoM biosynthesis. Coenzyme B-Coenzyme M heterodisulfide reductase (Hdr), requiring for the final reaction steps of methanogenic pathway, is divided into two types: cytoplasmic HdrABC in most methanogens and membrane-bound HdrED in Methanosarcina species. In methanotrophs and methyltrophs methane is oxidized to form formaldehyde, which is at the diverging point for further oxidation to CO2 for energy source and assimilation for biosynthesis. There are three pathways that convert formaldehyde to C2 or C3 compounds: serine pathway, ribulose monophosphate pathway, and xylulose monophosphate pathway. The first two pathways are found in prokaryotes and the third is found in yeast. As a special case of methylotrophs, various amines can be used as carbon sources in trimethylamine metabolism.

[Formaldehyde assimilation, ribulose monophosphate pathway (module M00345, partly present)]
1. D-Ribulose 5-phosphate + Formaldehyde => D-arabino-Hex-3-ulose 6-phosphate. Reaction R05338. No gene is listed for this step.
2. D-arabino-Hex-3-ulose 6-phosphate => D-Fructose 6-phosphate. Reaction R05339. No gene is listed for this step.
3. D-Fructose 6-phosphate => D-Fructose 1,6-bisphosphate. ATP + D-Fructose 6-phosphate <=> ADP + D-Fructose 1,6-bisphosphate (R00756, EC 2.7.1.11). Catalysed by 6-phosphofructokinase 1: pfkA (MGF_2611).
4. D-Fructose 1,6-bisphosphate <=> D-Glyceraldehyde 3-phosphate. D-Fructose 1,6-bisphosphate <=> Glycerone phosphate + D-Glyceraldehyde 3-phosphate (R01068, EC 4.1.2.13). Catalysed by fructose-bisphosphate aldolase, class II: fba (MGF_5131).

[Further reactions]
* Glycine => L-Serine. 5,10-Methylenetetrahydrofolate + Glycine + H2O <=> Tetrahydrofolate + L-Serine (R00945, EC 2.1.2.1). Catalysed by glycine hydroxymethyltransferase: glyA (MGF_4004).
* 2-Phospho-D-glycerate <=> Phosphoenolpyruvate. 2-Phospho-D-glycerate <=> Phosphoenolpyruvate + H2O (R00658, EC 4.2.1.11). Catalysed by enolase 1/2/3: eno (MGF_2383).
* Acetate <=> Acetyl phosphate. ATP + Acetate <=> ADP + Acetyl phosphate (R00315, EC 2.7.2.1). Catalysed by acetate kinase: ackA (MGF_2562).
* Acetyl phosphate <=> Acetyl-CoA. Acetyl-CoA + Orthophosphate <=> CoA + Acetyl phosphate (R00230, EC 2.3.1.8). Catalysed by phosphate acetyltransferase: pta (MGF_4896).
* L-Serine => 5,10-Methylenetetrahydromethanopterin. L-Serine + 5,6,7,8-Tetrahydromethanopterin <=> 5,10-Methylenetetrahydromethanopterin + Glycine + H2O (R09099, EC 2.1.2.1). Catalysed by glycine hydroxymethyltransferase: glyA.
* 2-Phospho-D-glycerate <=> 3-Phospho-D-glycerate (R01518, EC 5.4.2.12). Catalysed by 2,3-bisphosphoglycerate-independent phosphoglycerate mutase: gpmI (MGF_1617).

[Compounds on the reference map, across all species]
CO2; Pyruvate; Acetyl-CoA; Acetate; Oxaloacetate; Glycine; Glyoxylate; Formate; L-Serine; Formaldehyde; Phosphoenolpyruvate; L-Tyrosine; D-Fructose 6-phosphate; Tetrahydrofolate; Glycerone phosphate; D-Glyceraldehyde 3-phosphate; Methanol; 5,10-Methylenetetrahydrofolate; (S)-Malate; Hydroxypyruvate; Glycerone; 3-Phospho-D-glycerate; D-Ribulose 5-phosphate; Methylamine; Acetyl phosphate; D-Xylulose 5-phosphate; CO; D-Glycerate; 2-Oxoadipate; D-Fructose 1,6-bisphosphate; Tyramine; Dimethylamine; Trimethylamine; Sulfoacetaldehyde; 2-Phospho-D-glycerate; Methanofuran; Coenzyme F420; Formylmethanofuran; O-Phospho-L-serine; S-Formylglutathione; N-Methyl-L-glutamate; Reduced coenzyme F420; Trimethylamine N-oxide; 5,6,7,8-Tetrahydromethanopterin; 5-Formyl-5,6,7,8-tetrahydromethanopterin; Methane; 3-Phosphonooxypyruvate; Coenzyme M; 2-(Methylthio)ethanesulfonate; 5,10-Methenyltetrahydromethanopterin; L-Malyl-CoA; 5,10-Methylenetetrahydromethanopterin; 5-Methyl-5,6,7,8-tetrahydromethanopterin; Coenzyme B; 5-Amino-6-(1-D-ribitylamino)uracil; Coenzyme M 7-mercaptoheptanoylthreonine-phosphate heterodisulfide; 3-Sulfopyruvate; D-arabino-Hex-3-ulose 6-phosphate; (2R)-O-Phospho-3-sulfolactate; (2R)-3-Sulfolactate; S-(Hydroxymethyl)glutathione; (R)-(Homo)2-citrate; 2-Oxopimelate; 2-Oxosuberate; 7-Oxoheptanoic acid; 7-Mercaptoheptanoic acid; 7-Mercaptoheptanoylthreonine; (-)-threo-Iso(homo)2-citrate; (R)-(Homo)3-citrate; (-)-threo-Iso(homo)3-citrate; 5-Methyl-H4SPT; Tetrahydrosarcinapterin; Coenzyme F420-3; Coenzyme F420-1; Coenzyme F420-0; 7,8-Didemethyl-8-hydroxy-5-deazariboflavin; (2S)-Lactyl-2-diphospho-5'-guanosine; (2S)-2-Phospholactate; cis-(Homo)2-aconitate; cis-(Homo)3-aconitate; gamma-Glutamyltyramine; (5-Formylfuran-3-yl)methyl phosphate; [5-(Aminomethyl)furan-3-yl]methyl phosphate; [5-(Aminomethyl)furan-3-yl]methyl diphosphate; (4-{4-[2-(gamma-L-Glutamylamino)ethyl]phenoxymethyl}furan-2-yl)methanamine; 5-Amino-5-(4-hydroxybenzyl)-6-(D-ribitylimino)-5,6-dihydrouracil; Dehydro coenzyme F420-0; Enolpyruvoyl-2-diphospho-5'-guanosine

[Related pathways]
* Glycolysis / Gluconeogenesis; Pentose phosphate pathway; Glycine, serine and threonine metabolism; Glyoxylate and dicarboxylate metabolism; Other carbon fixation pathways; Folate biosynthesis
